MetaCyc:alpha-linolenate metabolites biosynthesis in an organism or community that the file does not name
Subsystem of Model Exported from COBRA Toolbox (emilpaulitz/PCM), a genome-scale metabolic model of an organism or community that the file does not name. It holds 6 reactions and 3 genes.

reaction | equation | compartment | EC | gene rule | PMID
13-lipoperoxidase | O2, oxygen [chloroplast] + [FA0101] FA 18:3(9Z,12Z,15Z) [chloroplastMembrane] → [FA0200] FA 18:3;O2 [(9Z,11E,15Z)-(13S)-Hydroperoxyoctadeca-9,11,15-trienoate] [chloroplastMembrane] | several | 1.13.11.12 | ATAre_2_1G59750 | -
13-lipoperoxidase | O2, oxygen [chloroplast] + [FA0101] FA 18:3(9Z,12Z,15Z) [chloroplastMembrane] → [FA0200] FA 18:3;O2 [(9Z,11E,15Z)-(13S)-Hydroperoxyoctadeca-9,11,15-trienoate] [chloroplastMembrane] | several | 1.13.11.12 | ATAre_2_1G64450 | -
13-lipoperoxidase | O2, oxygen [chloroplast] + [FA0101] FA 18:3(9Z,12Z,15Z) [chloroplastMembrane] → [FA0200] FA 18:3;O2 [(9Z,11E,15Z)-(13S)-Hydroperoxyoctadeca-9,11,15-trienoate] [chloroplastMembrane] | several | 1.13.11.12 | ATAre_2_3G40940 | -
rxn07654 | O2, oxygen + (9Z,12Z,15Z)-Octadecatrienoic acid → 9(S)-HPOT | chloroplast | - | ATAre_2_1G59750 | -
rxn07654 | O2, oxygen + (9Z,12Z,15Z)-Octadecatrienoic acid → 9(S)-HPOT | chloroplast | - | ATAre_2_1G64450 | -
rxn07654 | O2, oxygen + (9Z,12Z,15Z)-Octadecatrienoic acid → 9(S)-HPOT | chloroplast | - | ATAre_2_3G40940 | -